Glycine, serine and threonine metabolism - Corynebacterium pseudotuberculosis FRC41
KEGG pathway cpu00260
Organism: Corynebacterium pseudotuberculosis FRC41 (Prokaryotes > Bacteria > Actinomycetota > Corynebacterium)
The steps and any description are KEGG's general ones. This genome's genes are matched to them by orthology.
Class: Metabolism > Amino acid metabolism

Serine is derived from 3-phospho-D-glycerate, an intermediate of glycolysis, and glycine is derived from serine. Threonine is an essential amino acid, which animals cannot synthesize. In bacteria and plants, threonine is derived from aspartate.

Threonine biosynthesis, aspartate => homoserine => threonine (module M00018, complete in this genome)
1. L-Aspartate => 4-Phospho-L-aspartate. ATP + L-Aspartate <=> ADP + 4-Phospho-L-aspartate (R00480, EC 2.7.2.4). Catalysed by aspartate kinase: CPFRC_00880.
2. 4-Phospho-L-aspartate => L-Aspartate 4-semialdehyde. L-Aspartate 4-semialdehyde + Orthophosphate + NADP+ <=> 4-Phospho-L-aspartate + NADPH + H+ (R02291, EC 1.2.1.11). Catalysed by aspartate-semialdehyde dehydrogenase: CPFRC_00890.
3. L-Aspartate 4-semialdehyde <=> L-Homoserine. L-Homoserine + NAD+ <=> L-Aspartate 4-semialdehyde + NADH + H+ (R01773, EC 1.1.1.3). Catalysed by homoserine dehydrogenase: CPFRC_04190. Alternatively: L-Homoserine + NADP+ <=> L-Aspartate 4-semialdehyde + NADPH + H+ (R01775, EC 1.1.1.3). Catalysed by homoserine dehydrogenase: CPFRC_04190.
4. L-Homoserine => O-Phospho-L-homoserine. ATP + L-Homoserine <=> ADP + O-Phospho-L-homoserine (R01771, EC 2.7.1.39). Catalysed by homoserine kinase: CPFRC_04195.
5. O-Phospho-L-homoserine => L-Threonine. O-Phospho-L-homoserine + H2O <=> L-Threonine + Orthophosphate (R01466, EC 4.2.3.1). Catalysed by threonine synthase: CPFRC_07440.

Serine biosynthesis, glycerate-3P => serine (module M00020, complete in this genome)
1. 3-Phospho-D-glycerate <=> 3-Phosphonooxypyruvate. 3-Phospho-D-glycerate + NAD+ <=> 3-Phosphonooxypyruvate + NADH + H+ (R01513, EC 1.1.1.95). Catalysed by D-3-phosphoglycerate dehydrogenase / 2-oxoglutarate reductase: CPFRC_04500.
2. 3-Phosphonooxypyruvate <=> O-Phospho-L-serine. O-Phospho-L-serine + 2-Oxoglutarate <=> 3-Phosphonooxypyruvate + L-Glutamate (R04173, EC 2.6.1.52). Catalysed by phosphoserine aminotransferase: serC (CPFRC_03045).
3. O-Phospho-L-serine => L-Serine. O-Phospho-L-serine + H2O <=> L-Serine + Orthophosphate (R00582, EC 3.1.3.3). Catalysed by phosphoserine phosphatase: serB (CPFRC_08390).

Betaine biosynthesis, choline => betaine (module M00555, complete in this genome)
1. Choline => Betaine aldehyde. Choline + Acceptor <=> Betaine aldehyde + Reduced acceptor (R01025, EC 1.1.99.1). Catalysed by choline dehydrogenase: betA (CPFRC_09035).
2. Betaine aldehyde => Betaine. Betaine aldehyde + NAD+ + H2O <=> Betaine + NADH + 2 H+ (R02565, EC 1.2.1.8). Catalysed by betaine-aldehyde dehydrogenase: CPFRC_09025. Alternatively: Betaine aldehyde + NADP+ + H2O <=> Betaine + NADPH + 2 H+ (R02566, EC 1.2.1.8). Catalysed by betaine-aldehyde dehydrogenase: CPFRC_09025.

Glycine cleavage system (module M00621, complete in this genome)
1. Glycine + Lipoylprotein <=> [Protein]-S8-aminomethyldihydrolipoyllysine + CO2 (R03425, EC 1.4.4.2). Catalysed by glycine cleavage system P protein (glycine dehydrogenase): gcvP (CPFRC_07240).
2. [Protein]-S8-aminomethyldihydrolipoyllysine + Tetrahydrofolate <=> Dihydrolipoylprotein + 5,10-Methylenetetrahydrofolate + Ammonia (R04125, EC 2.1.2.10). Catalysed by glycine cleavage system T protein (aminomethyltransferase): gcvT (CPFRC_07245).
3. Dihydrolipoylprotein => Lipoylprotein. Dihydrolipoylprotein + NAD+ <=> Lipoylprotein + NADH + H+ (R03815, EC 1.8.1.4). Catalysed by dihydrolipoyl dehydrogenase: lpdA (CPFRC_01235).
4. From the substrate of step 2: Glycine + Tetrahydrofolate => Ammonia + 5,10-Methylenetetrahydrofolate. Glycine + Tetrahydrofolate + NAD+ <=> 5,10-Methylenetetrahydrofolate + Ammonia + CO2 + NADH + H+ (R01221, EC 1.4.1.27). Catalysed by glycine cleavage system P protein (glycine dehydrogenase): gcvP; dihydrolipoyl dehydrogenase: lpdA; glycine cleavage system T protein (aminomethyltransferase): gcvT; glycine cleavage system H protein: gcvH (CPFRC_07250).

Further reactions
Glycine <=> L-Serine. 5,10-Methylenetetrahydrofolate + Glycine + H2O <=> Tetrahydrofolate + L-Serine (R00945, EC 2.1.2.1). Catalysed by glycine hydroxymethyltransferase: CPFRC_03660.
L-Serine => Pyruvate. L-Serine <=> Pyruvate + Ammonia (R00220, EC 4.3.1.17, 4.3.1.19). Catalysed by L-serine dehydratase: CPFRC_01870, CPFRC_05840; threonine dehydratase: ilvA (CPFRC_06930).
L-Serine + L-Homocysteine => L-Cystathionine. L-Serine + L-Homocysteine <=> L-Cystathionine + H2O (R01290, EC 4.2.1.22). Catalysed by cystathionine beta-synthase: CPFRC_03115.
L-Threonine => 2-Oxobutanoate. L-Threonine <=> 2-Oxobutanoate + Ammonia (R00996, EC 4.3.1.19). Catalysed by threonine dehydratase: ilvA.
L-Serine => L-Cysteine. L-Serine + Hydrogen sulfide <=> L-Cysteine + H2O (R00891, EC 4.2.1.22). Catalysed by cystathionine beta-synthase: CPFRC_03115.
L-Serine => L-Tryptophan. L-Serine + Indoleglycerol phosphate <=> L-Tryptophan + D-Glyceraldehyde 3-phosphate + H2O (R02722, EC 4.2.1.20). Catalysed by tryptophan synthase alpha chain: trpA (CPFRC_10545); tryptophan synthase beta chain: trpB (CPFRC_10540).
D-Glycerate => 2-Phospho-D-glycerate. D-Glycerate + ATP <=> 2-Phospho-D-glycerate + ADP (R08572, EC 2.7.1.165). Catalysed by glycerate 2-kinase: CPFRC_06770.
2-Phospho-D-glycerate <=> 3-Phospho-D-glycerate (R01518, EC 5.4.2.11). Catalysed by 2,3-bisphosphoglycerate-dependent phosphoglycerate mutase: CPFRC_01325.

Compounds on the reference map, across all species
CO2; Ammonia; Pyruvate; Glycine; Glyoxylate; L-Aspartate; L-Serine; L-Tryptophan; L-Cysteine; Tetrahydrofolate; 2-Oxobutanoate; Choline; 5,10-Methylenetetrahydrofolate; Hydroxypyruvate; L-Threonine; 3-Phospho-D-glycerate; Sarcosine; D-Glycerate; L-Homoserine; Creatine; 5-Aminolevulinate; L-Aspartate 4-semialdehyde; Methylglyoxal; Betaine aldehyde; Guanidinoacetate; 2-Phospho-D-glycerate; Betaine; D-Serine; 1,3-Diaminopropane; O-Phospho-L-serine; N,N-Dimethylglycine; O-Phospho-L-homoserine; [Protein]-S8-aminomethyldihydrolipoyllysine; Aminoacetone; Lipoylprotein; L-Cystathionine; Phosphatidylserine; Dihydrolipoylprotein; 4-Phospho-L-aspartate; (R)-1-Aminopropan-2-ol; 3-Phosphonooxypyruvate; L-2,4-Diaminobutanoate; L-2-Amino-3-oxobutanoic acid; L-Allothreonine; Ectoine; N(gamma)-Acetyldiaminobutyrate; 5-Hydroxyectoine; N(alpha)-Acetyl-L-2,4-diaminobutyrate

Modules complete in this genome
Serine biosynthesis, glycerate-3P => serine (M00020)
Threonine biosynthesis, aspartate => homoserine => threonine (M00018)
Betaine biosynthesis, choline => betaine (M00555)
Glycine cleavage system (M00621)

Related pathways
Glycolysis / Gluconeogenesis; Citrate cycle (TCA cycle); Purine metabolism; Alanine, aspartate and glutamate metabolism; Cysteine and methionine metabolism; Valine, leucine and isoleucine biosynthesis; Lysine biosynthesis; Arginine and proline metabolism; Cyanoamino acid metabolism; D-Amino acid metabolism; Glycerophospholipid metabolism; Sphingolipid metabolism; Pyruvate metabolism; Glyoxylate and dicarboxylate metabolism; Propanoate metabolism; Methane metabolism; Porphyrin metabolism; Sulfur metabolism
